One subsystem of SRR9206407.asm1 (Gibbons-Lab/2021_microbiome_course_data), a genome-scale metabolic model of an organism or community that the file does not name: 18 reactions and 19 genes.
The model file names no subsystems; reactions are grouped by the subsystem or pathway that their identifiers have in BiGG, VMH, KEGG or MetaCyc, so a group may be only a fragment of its pathway.

reaction | equation | compartment | EC | gene rule | PMID
N Formyl L glutamate amidohydrolase | N-Formyl-L-glutamate + H2O => Formate + L-Glutamate + H+ | cytosol | - | - | -
Histidinol-phosphate transaminase | L-Glutamate + 3-(Imidazol-4-yl)-2-oxopropyl phosphate => 2-Oxoglutarate + L-Histidinol phosphate | cytosol | 2.6.1.9 | k141_16_77 or k141_22_116 or k141_4_3 | -
Histidinol-phosphatase | H2O + L-Histidinol phosphate => L-Histidinol + Phosphate | cytosol | 3.1.3.15 | k141_16_76 or k141_50_109 or k141_61_180 | -
Histidinol dehydrogenase, cytosol | H2O + L-Histidinol + 2 Nicotinamide adenine dinucleotide => 3 H+ + L-Histidine + 2 Nicotinamide adenine dinucleotide - reduced | cytosol | 1.1.1.23 | k141_16_78 | -
Histidase r | L-Histidine => Ammonium + Urocanate | cytosol | 4.3.1.3 | k141_47_75 | -
Urocanase | H2O + Urocanate => 4-Imidazolone-5-propanoate | cytosol | 4.2.1.49 | k141_47_71 | -
Imidazolonepropionase | 4-Imidazolone-5-propanoate + H2O => N-Formimidoyl-L-glutamate | cytosol | 3.5.2.7 | k141_47_73 | -
Formimidoyltransferase cyclodeaminase | N-Formimidoyl-L-glutamate + 5,6,7,8-Tetrahydrofolate => 5-Formiminotetrahydrofolate + L-Glutamate | cytosol | 2.1.2.5, 4.3.1.4 | k141_47_72 | -
Histidinol dehydrogenase | H2O + L-Histidinol + 2 Nicotinamide adenine dinucleotide => 3 H+ + L-Histidine + 2 Nicotinamide adenine dinucleotide - reduced | cytosol | 1.1.1.23 | k141_16_78 | -
Histidinol dehydrogenase step (Histidinal forming) | L-Histidinol + Nicotinamide adenine dinucleotide <=> H+ + L-histidinal + Nicotinamide adenine dinucleotide - reduced | cytosol | - | k141_16_78 | -
Histidinol dehydrogenase (histidine forming) | H2O + L-histidinal + Nicotinamide adenine dinucleotide => 2 H+ + L-Histidine + Nicotinamide adenine dinucleotide - reduced | cytosol | - | k141_16_78 | -
Phosphoribosylpyrophosphate synthetase | ATP + Alpha-D-Ribose 5-phosphate <=> AMP + H+ + 5-Phospho-alpha-D-ribose 1-diphosphate | cytosol | 2.7.6.1 | k141_29_137 or k141_61_29 | -
ATP phosphoribosyltransferase | ATP + 5-Phospho-alpha-D-ribose 1-diphosphate => Diphosphate + 1-(5-Phosphoribosyl)-ATP | cytosol | 2.4.2.17 | k141_16_79 | -
Phosphoribosyl-ATP pyrophosphatase | H2O + 1-(5-Phosphoribosyl)-ATP => H+ + Diphosphate + 1-(5-Phosphoribosyl)-AMP | cytosol | 3.6.1.31 | k141_16_78 or k141_59_46 or k141_61_99 | -
Phosphoribosyl-AMP cyclohydrolase | H2O + 1-(5-Phosphoribosyl)-AMP => 1-(5-Phosphoribosyl)-5-[(5-phosphoribosylamino)methylideneamino]imidazole-4-carboxamide | cytosol | 3.5.4.19 | k141_16_78 or k141_59_46 | -
1-(5-phosphoribosyl)-5-[(5-phosphoribosylamino)methylideneamino)imidazole-4-carboxamide isomerase | 1-(5-Phosphoribosyl)-5-[(5-phosphoribosylamino)methylideneamino]imidazole-4-carboxamide <=> 5-[(5-phospho-1-deoxyribulos-1-ylamino)methylideneamino]-1-(5-phosphoribosyl)imidazole-4-carboxamide | cytosol | 5.3.1.16 | k141_59_47 or k141_59_48 | -
Imidazole-glycerol-3-phosphate synthase | L-Glutamine + 5-[(5-phospho-1-deoxyribulos-1-ylamino)methylideneamino]-1-(5-phosphoribosyl)imidazole-4-carboxamide => 5-Amino-1-(5-Phospho-D-ribosyl)imidazole-4-carboxamide + D-erythro-1-(Imidazol-4-yl)glycerol 3-phosphate + L-Glutamate + H+ | cytosol | 2.4.2.-, 4.1.3.- | k141_59_47 or k141_59_49 or (k141_59_47 and k141_59_49) | -
Imidazoleglycerol-phosphate dehydratase | D-erythro-1-(Imidazol-4-yl)glycerol 3-phosphate => H2O + 3-(Imidazol-4-yl)-2-oxopropyl phosphate | cytosol | 4.2.1.19 | k141_16_76 | -

Genes: k141_16_79, k141_47_72, k141_16_78, k141_47_75, k141_16_76, k141_50_109, k141_61_180, k141_16_77, k141_22_116, k141_4_3, k141_59_47, k141_59_49, k141_47_73, k141_59_46, k141_61_99, k141_59_48, k141_29_137, k141_61_29, k141_47_71

Subsystem: Histidine metabolism